The Consensus Genome-Scale Metabolic Model of Yeast (hongzhonglu/digital_cell_course): Thiamine metabolism
Organism: Saccharomyces cerevisiae S288C
13 reactions and 9 genes.

- 2 H2O + TDP → H+ + 2 phosphate + thiamine in the extracellular. thiamin diphosphatase (EC 3.1.3.2), encoded by PHO3. MetaNetX MNXR138860. MetaNetX ID curated (PR #220)
- H2O + TMP → phosphate + thiamine in the extracellular. thiamin phosphatase (EC 3.1.3.2), encoded by PHO3. KEGG R02135; MetaNetX MNXR104823.
- 5'-phosphoribosyl-5-aminoimidazole → 4-amino-5-hydroxymethyl-2-methylpyrimidine + glycolaldehyde + H+ + phosphate in the cytoplasm. 4-amino-5-hydroxymethyl-2-methylpyrimidine synthetase, encoded by THI5. MetaNetX MNXR95632. model.S(601,2491) curated (PR #222)
- 4-amino-5-hydroxymethyl-2-methylpyrimidine + ATP → 4-amino-2-methyl-5-phosphomethylpyrimidine + ADP + H+ in the cytoplasm. hydroxymethylpyrimidine kinase (ATP) (EC 2.7.1.49, 2.7.4.7), encoded by THI20 or THI21 or THI22. KEGG R03471; MetaNetX MNXR100664.
- 4-amino-2-methyl-5-phosphomethylpyrimidine + ATP → 4-amino-2-methyl-5-diphosphomethylpyrimidine + ADP in the cytoplasm. phosphomethylpyrimidine kinase (EC 2.7.1.49, 2.7.4.7), encoded by THI20 or THI21 or THI22. PMID 10383756. KEGG R04509; MetaNetX MNXR103045.
- 4-amino-2-methyl-5-diphosphomethylpyrimidine + 4-methyl-5-(2-phosphonooxyethyl)thiazole + H+ → diphosphate + TMP in the cytoplasm. thiamine-phosphate diphosphorylase (EC 2.5.1.3, 2.7.1.50), encoded by THI6. KEGG R03223; MetaNetX MNXR104908.
- ATP + TMP → ADP + TDP in the cytoplasm. thiamine-phosphate kinase, no gene assigned. KEGG R00617; MetaNetX MNXR104907.
- H2O + thiamine → 4-amino-5-hydroxymethyl-2-methylpyrimidine + 5-(2-hydroxyethyl)-4-methylthiazole + H+ in the cytoplasm. thiaminase, no gene assigned. KEGG R02133; MetaNetX MNXR104901.
- H+ + L-cysteine + L-glycine + O-acetyl-L-homoserine + ribose-5-phosphate → 4-methyl-5-(2-phosphonooxyethyl)thiazole + acetate + ammonium + carbon dioxide + gamma-aminobutyrate + 3 H2O + pyruvate in the cytoplasm. thiazole phosphate synthesis (ribose 5-phosphate), no gene assigned. MetaNetX MNXR104860.
- D-xylulose 5-phosphate + H+ + L-cysteine + L-glycine + O-acetyl-L-homoserine → 4-methyl-5-(2-phosphonooxyethyl)thiazole + acetate + ammonium + carbon dioxide + gamma-aminobutyrate + 3 H2O + pyruvate in the cytoplasm. thiazole phosphate synthesis (xylulose 5-phosphate), no gene assigned. MetaNetX MNXR104859.
- (sulfur carrier)-H + L-cysteine ⇌ L-alanine + (sulfur carrier)-SH in the mitochondrion. L-cysteine:sulfur-acceptor sulfurtransferase (EC 2.8.1.7), encoded by NFS1. KEGG R11528; MetaNetX MNXR114822. added after new annotation (PR #142)
- L-glycine + NAD + Sulfur donor ⇌ 3 H2O + nicotinamide + ADP-5-ethyl-4-methylthiazole-2-carboxylate in the cytoplasm. Thiamine thiazole synthase (Thiazole biosynthetic enzyme), encoded by THI4. KEGG R10685; MetaNetX MNXR139808. added after new annotation (PR #142) | MetaNetX ID curated (PR #220)
- farnesyl diphosphate + H2O → diphosphate + farnesol in the cytoplasm. farnesyl diphosphatase (EC 3.1.7.6), encoded by PHO8. New rxns from databases curation (PR #304)

Genes: THI20, THI21, THI22, PHO3, THI6, THI5, NFS1, THI4, PHO8